One subsystem of Model Exported from COBRA Toolbox (emilpaulitz/PCM), a genome-scale metabolic model of an organism or community that the file does not name: 7 reactions and 7 genes.

reaction | equation | compartment | EC | gene rule | PMID
13-lipoperoxidase | O2, oxygen [chloroplast] + [FA0101] FA 18:3(9Z,12Z,15Z) [chloroplastMembrane] + 0.381636 prot_G00261 [chloroplast] -> [FA0200] FA 18:3;O2 [(9Z,11E,15Z)-(13S)-Hydroperoxyoctadeca-9,11,15-trienoate] [chloroplastMembrane] | several | 1.13.11.12 | ATTaz_0_1G59320 | -
Allene oxide synthase | [FA0200] FA 18:3;O2 [(9Z,11E,15Z)-(13S)-Hydroperoxyoctadeca-9,11,15-trienoate] [chloroplastMembrane] + 0.02522 prot_G01297 [chloroplast] -> [FA0200] FA 18:4;O [(9Z)-(13S)-12,13-Epoxyoctadeca-9,11,15-trienoate] [chloroplastMembrane] + H2O, water [chloroplast] | several | 4.2.1.92 | ATTaz_0_5G41750 | -
Allene oxide cyclase | [FA0200] FA 18:4;O [(9Z)-(13S)-12,13-Epoxyoctadeca-9,11,15-trienoate] [chloroplastMembrane] + 0.0862074 prot_G00933 [chloroplast] -> [FA0201] FA 18:4;O [(15Z)-12-Oxophyto-10,15-dienoate] [chloroplastMembrane] | several | 5.3.99.6 | ATTaz_0_3G34740 | -
Allene oxide cyclase | [FA0200] FA 18:4;O [(9Z)-(13S)-12,13-Epoxyoctadeca-9,11,15-trienoate] [chloroplastMembrane] + 0.0854074 prot_G00790 [chloroplast] -> [FA0201] FA 18:4;O [(15Z)-12-Oxophyto-10,15-dienoate] [chloroplastMembrane] | several | 5.3.99.6 | ATTaz_0_3G34750 | -
Allene oxide cyclase | [FA0200] FA 18:4;O [(9Z)-(13S)-12,13-Epoxyoctadeca-9,11,15-trienoate] [chloroplastMembrane] + 0.0878444 prot_G00688 [chloroplast] -> [FA0201] FA 18:4;O [(15Z)-12-Oxophyto-10,15-dienoate] [chloroplastMembrane] | several | 5.3.99.6 | ATTaz_0_3G34760 | -
13-lipoperoxidase | O2, oxygen [chloroplast] + [FA0101] FA 18:3(9Z,12Z,15Z) [chloroplastMembrane] + 0.382656 prot_G00150 [chloroplast] -> [FA0200] FA 18:3;O2 [(9Z,11E,15Z)-(13S)-Hydroperoxyoctadeca-9,11,15-trienoate] [chloroplastMembrane] | several | 1.13.11.12 | ATTaz_0_1G63960 | -
13-lipoperoxidase | O2, oxygen [chloroplast] + [FA0101] FA 18:3(9Z,12Z,15Z) [chloroplastMembrane] + 0.372248 prot_G00702 [chloroplast] -> [FA0200] FA 18:3;O2 [(9Z,11E,15Z)-(13S)-Hydroperoxyoctadeca-9,11,15-trienoate] [chloroplastMembrane] | several | 1.13.11.12 | ATTaz_0_3G41330 | -

Subsystem: MetaCyc:jasmonic acid biosynthesis